# Biosynthesis of cofactors - Sporosarcina sp. P33 (part 2 of 2)
KEGG pathway spor01240
Organism: Sporosarcina sp. P33 (Prokaryotes > Bacteria > Bacilli > Sporosarcina)
Projected from a reference pathway through KEGG orthologs, so not all of it need apply to this organism.

[Heme biosynthesis, plants and bacteria, glutamate => heme (module M00121, partly present)]
6) Hydroxymethylbilane => Uroporphyrinogen III. Reaction R03165 (SporoP33_01670), as in step 5 of module M00926.
7) Uroporphyrinogen III => Coproporphyrinogen III. Reaction R03197 (SporoP33_12725), as in step 6 of module M00926.
8) Coproporphyrinogen III => Protoporphyrinogen IX. Coproporphyrinogen III + 2 S-Adenosyl-L-methionine <=> Protoporphyrinogen IX + 2 CO2 + 2 L-Methionine + 2 5'-Deoxyadenosine (R06895, EC 1.3.98.3). Catalysed by oxygen-independent coproporphyrinogen III oxidase: SporoP33_05025, SporoP33_15610.
9) Protoporphyrinogen IX => Protoporphyrin. Protoporphyrinogen IX + 3 Oxygen <=> Protoporphyrin + 3 Hydrogen peroxide (R03222, EC 1.3.3.4). Catalysed by protoporphyrinogen/coproporphyrinogen III oxidase: SporoP33_12735.
10) Protoporphyrin => Heme. Protoporphyrin + Fe2+ <=> Heme + 2 H+ (R00310, EC 4.98.1.1). Catalysed by protoporphyrin/coproporphyrin ferrochelatase: SporoP33_12730.

[Menaquinone biosynthesis, chorismate (+ polyprenyl-PP) => menaquinol (module M00116, partly present)]
1) Chorismate <=> Isochorismate (R01717, EC 5.4.4.2). Catalysed by menaquinone-specific isochorismate synthase: SporoP33_03510.
2) Isochorismate => 2-Succinyl-5-enolpyruvyl-6-hydroxy-3-cyclohexene-1-carboxylate. Isochorismate + 2-Oxoglutarate <=> 2-Succinyl-5-enolpyruvyl-6-hydroxy-3-cyclohexene-1-carboxylate + CO2 (R08165, EC 2.2.1.9). Catalysed by 2-succinyl-5-enolpyruvyl-6-hydroxy-3-cyclohexene-1-carboxylate synthase: SporoP33_03505.
3) 2-Succinyl-5-enolpyruvyl-6-hydroxy-3-cyclohexene-1-carboxylate => (1R,6R)-6-Hydroxy-2-succinylcyclohexa-2,4-diene-1-carboxylate. 2-Succinyl-5-enolpyruvyl-6-hydroxy-3-cyclohexene-1-carboxylate <=> (1R,6R)-6-Hydroxy-2-succinylcyclohexa-2,4-diene-1-carboxylate + Pyruvate (R08166, EC 4.2.99.20). Catalysed by 2-succinyl-6-hydroxy-2,4-cyclohexadiene-1-carboxylate synthase: SporoP33_03500.
4) (1R,6R)-6-Hydroxy-2-succinylcyclohexa-2,4-diene-1-carboxylate => 2-Succinylbenzoate. 2-Succinylbenzoate + H2O <=> (1R,6R)-6-Hydroxy-2-succinylcyclohexa-2,4-diene-1-carboxylate (R04031, EC 4.2.1.113). Catalysed by o-succinylbenzoate synthase: SporoP33_03150.
5) 2-Succinylbenzoate => 2-Succinylbenzoyl-CoA. ATP + 2-Succinylbenzoate + CoA <=> AMP + Diphosphate + 2-Succinylbenzoyl-CoA (R04030, EC 6.2.1.26). Catalysed by o-succinylbenzoate---CoA ligase: SporoP33_03490.
6) 2-Succinylbenzoyl-CoA => 1,4-Dihydroxy-2-naphthoyl-CoA. 2-Succinylbenzoyl-CoA <=> 1,4-Dihydroxy-2-naphthoyl-CoA + H2O (R07263, EC 4.1.3.36). Catalysed by naphthoate synthase: SporoP33_03495.
7) 1,4-Dihydroxy-2-naphthoyl-CoA => 1,4-Dihydroxy-2-naphthoate. Reaction R07262. No gene is listed for this step.
8) 1,4-Dihydroxy-2-naphthoate + all-trans-Polyprenyl diphosphate => Demethylmenaquinol. all-trans-Polyprenyl diphosphate + 1,4-Dihydroxy-2-naphthoate <=> Demethylmenaquinol + Diphosphate + CO2 (R10757, EC 2.5.1.74). Catalysed by 1,4-dihydroxy-2-naphthoate polyprenyltransferase: SporoP33_03515.
9) Demethylmenaquinol => Menaquinol. Demethylmenaquinol + S-Adenosyl-L-methionine <=> Menaquinol + S-Adenosyl-L-homocysteine (R09736, EC 2.1.1.163). Catalysed by demethylmenaquinone methyltransferase / 2-methoxy-6-polyprenyl-1,4-benzoquinol methylase: SporoP33_15110.

[Pimeloyl-ACP biosynthesis, BioC-BioH pathway, malonyl-ACP => pimeloyl-ACP (module M00572, partly present)]
1) Malonyl-[acyl-carrier protein] => Malonyl-[acp] methyl ester. Reaction R09543. No gene is listed for this step.
2) Malonyl-[acp] methyl ester => 3-Ketoglutaryl-[acp] methyl ester. Malonyl-[acp] methyl ester + Malonyl-[acyl-carrier protein] <=> 3-Ketoglutaryl-[acp] methyl ester + CO2 + Acyl-carrier protein (R10115, EC 2.3.1.179). Catalysed by 3-oxoacyl-[acyl-carrier-protein] synthase II: SporoP33_13260.
3) 3-Ketoglutaryl-[acp] methyl ester => 3-Hydroxyglutaryl-[acp] methyl ester. 3-Ketoglutaryl-[acp] methyl ester + NADPH + H+ <=> 3-Hydroxyglutaryl-[acp] methyl ester + NADP+ (R10116, EC 1.1.1.100). Catalysed by 3-oxoacyl-[acyl-carrier protein] reductase: SporoP33_02790, SporoP33_14110, SporoP33_14585.
4) 3-Hydroxyglutaryl-[acp] methyl ester => Enoylglutaryl-[acp] methyl ester. 3-Hydroxyglutaryl-[acp] methyl ester <=> Enoylglutaryl-[acp] methyl ester + H2O (R10117, EC 4.2.1.59). Catalysed by 3-hydroxyacyl-[acyl-carrier-protein] dehydratase: SporoP33_11650.
5) Enoylglutaryl-[acp] methyl ester => Glutaryl-[acp] methyl ester. Enoylglutaryl-[acp] methyl ester + NADPH + H+ <=> Glutaryl-[acp] methyl ester + NADP+ (R10118, EC 1.3.1.10). Catalysed by enoyl-[acyl-carrier protein] reductase I: SporoP33_03250.
6) Glutaryl-[acp] methyl ester => 3-Ketopimeloyl-[acp] methyl ester. Glutaryl-[acp] methyl ester + Malonyl-[acyl-carrier protein] <=> 3-Ketopimeloyl-[acp] methyl ester + CO2 + Acyl-carrier protein (R10119, EC 2.3.1.179). Catalysed by 3-oxoacyl-[acyl-carrier-protein] synthase II: SporoP33_13260.
7) 3-Ketopimeloyl-[acp] methyl ester => 3-Hydroxypimeloyl-[acp] methyl ester. 3-Ketopimeloyl-[acp] methyl ester + NADPH + H+ <=> 3-Hydroxypimeloyl-[acp] methyl ester + NADP+ (R10120, EC 1.1.1.100). Catalysed by 3-oxoacyl-[acyl-carrier protein] reductase: SporoP33_02790, SporoP33_14110, SporoP33_14585.
8) 3-Hydroxypimeloyl-[acp] methyl ester => Enoylpimeloyl-[acp] methyl ester. 3-Hydroxypimeloyl-[acp] methyl ester <=> Enoylpimeloyl-[acp] methyl ester + H2O (R10121, EC 4.2.1.59). Catalysed by 3-hydroxyacyl-[acyl-carrier-protein] dehydratase: SporoP33_11650.
9) Enoylpimeloyl-[acp] methyl ester => Pimeloyl-[acyl-carrier protein] methyl ester. Enoylpimeloyl-[acp] methyl ester + NADPH + H+ <=> Pimeloyl-[acyl-carrier protein] methyl ester + NADP+ (R10122, EC 1.3.1.10). Catalysed by enoyl-[acyl-carrier protein] reductase I: SporoP33_03250.
10) Pimeloyl-[acyl-carrier protein] methyl ester => Pimeloyl-[acyl-carrier protein]. Reaction R09725. No gene is listed for this step.

[Cobalamin biosynthesis, aerobic, uroporphyrinogen III => precorrin 2 => cobyrinate a,c-diamide (module M00925, partly present)]
1) Uroporphyrinogen III => Precorrin 2. Reaction R03194 (SporoP33_05435, SporoP33_07685), as in step 6 of module M00846.
2) Precorrin 2 => Precorrin 3A. S-Adenosyl-L-methionine + Precorrin 2 <=> S-Adenosyl-L-homocysteine + Precorrin 3A + H+ (R03948, EC 2.1.1.130). Catalysed by precorrin-2/cobalt-factor-2 C20-methyltransferase: SporoP33_07710.
3) Precorrin 3A => Precorrin 3B. Reaction R05217. No gene is listed for this step.
4) Precorrin 3B => Precorrin 4. S-Adenosyl-L-methionine + Precorrin 3B <=> S-Adenosyl-L-homocysteine + Precorrin 4 (R05180, EC 2.1.1.131). Catalysed by precorrin-3B C17-methyltransferase / cobalt-factor III methyltransferase: SporoP33_04320.
5) Precorrin 4 => Precorrin 5. S-Adenosyl-L-methionine + Precorrin 4 <=> S-Adenosyl-L-homocysteine + Precorrin 5 (R05181, EC 2.1.1.133). Catalysed by precorrin-4/cobalt-precorrin-4 C11-methyltransferase: SporoP33_07705.
6) Precorrin 5 => Precorrin 6X. Reaction R05219. No gene is listed for this step.
7) Precorrin 6X => Precorrin 6Y. Precorrin 6Y + NADP+ <=> Precorrin 6X + NADPH + H+ (R05150, EC 1.3.1.54). Catalysed by precorrin-6A/cobalt-precorrin-6A reductase: SporoP33_07730.
8) Precorrin 6Y => Precorrin 8X. 2 S-Adenosyl-L-methionine + Precorrin 6Y <=> 2 S-Adenosyl-L-homocysteine + Precorrin 8X + CO2 (R05149, EC 2.1.1.132). Catalysed by precorrin-6B C5,15-methyltransferase / cobalt-precorrin-6B C5,C15-methyltransferase: SporoP33_07715.
9) Precorrin 8X <=> Hydrogenobyrinate (R05177, EC 5.4.99.61). Catalysed by precorrin-8X/cobalt-precorrin-8 methylmutase: SporoP33_07725.
10) Hydrogenobyrinate => Hydrogenobyrinate a,c diamide. Hydrogenobyrinate + 2 L-Glutamine + 2 ATP + 2 H2O <=> Hydrogenobyrinate a,c diamide + 2 Orthophosphate + 2 L-Glutamate + 2 ADP (R05224, EC 6.3.5.9). Catalysed by cobyrinic acid a,c-diamide synthase: SporoP33_07695.
11) Hydrogenobyrinate a,c diamide => Cob(II)yrinate a,c diamide. Reaction R05227. No gene is listed for this step.

[Thiamine biosynthesis, prokaryotes, AIR (+ DXP/glycine) => TMP/TPP (module M00895, partly present)]
1) Sulfur-carrier protein => Adenylyl-[sulfur-carrier protein]. Sulfur-carrier protein + ATP <=> Adenylyl-[sulfur-carrier protein] + Diphosphate (R07459, EC 2.7.7.73). Catalysed by sulfur carrier protein ThiS adenylyltransferase: SporoP33_10375.
2) Adenylyl-[sulfur-carrier protein] => Thiocarboxy-[sulfur-carrier protein]. [Enzyme]-S-sulfanylcysteine + Adenylyl-[sulfur-carrier protein] + Reduced acceptor <=> AMP + Thiocarboxy-[sulfur-carrier protein] + [Enzyme]-cysteine + Acceptor (R07461, EC 2.8.1.4). Catalysed by tRNA uracil 4-sulfurtransferase: SporoP33_02385.
3) New starting compound: Glycine => Iminoglycine. Glycine + Oxygen <=> Iminoglycine + Hydrogen peroxide (R07463, EC 1.4.3.19). Catalysed by glycine oxidase: SporoP33_11935.
4) 1-Deoxy-D-xylulose 5-phosphate + Iminoglycine + Thiocarboxy-[sulfur-carrier protein] => 2-[(2R,5Z)-2-Carboxy-4-methylthiazol-5(2H)-ylidene]ethyl phosphate. 1-Deoxy-D-xylulose 5-phosphate + Iminoglycine + Thiocarboxy-[sulfur-carrier protein] <=> 2-[(2R,5Z)-2-Carboxy-4-methylthiazol-5(2H)-ylidene]ethyl phosphate + Sulfur-carrier protein + 2 H2O (R10247, EC 2.8.1.10). Catalysed by thiazole synthase: SporoP33_10380.
5) 2-[(2R,5Z)-2-Carboxy-4-methylthiazol-5(2H)-ylidene]ethyl phosphate => 2-(2-Carboxy-4-methylthiazol-5-yl)ethyl phosphate. Reaction R09977. No gene is listed for this step.
6) New starting compound: Aminoimidazole ribotide => 4-Amino-2-methyl-5-(phosphooxymethyl)pyrimidine. Aminoimidazole ribotide + S-Adenosyl-L-methionine <=> 4-Amino-2-methyl-5-(phosphooxymethyl)pyrimidine + 5'-Deoxyadenosine + L-Methionine + Formate + CO (R03472, EC 4.1.99.17). Catalysed by phosphomethylpyrimidine synthase: SporoP33_11940.
7) 4-Amino-2-methyl-5-(phosphooxymethyl)pyrimidine => 4-Amino-5-hydroxymethyl-2-methylpyrimidine diphosphate. ATP + 4-Amino-2-methyl-5-(phosphooxymethyl)pyrimidine <=> ADP + 4-Amino-5-hydroxymethyl-2-methylpyrimidine diphosphate (R04509, EC 2.7.4.7). Catalysed by hydroxymethylpyrimidine/phosphomethylpyrimidine kinase: SporoP33_08120.
8) 4-Amino-5-hydroxymethyl-2-methylpyrimidine diphosphate + 2-(2-Carboxy-4-methylthiazol-5-yl)ethyl phosphate => Thiamin monophosphate. 4-Amino-5-hydroxymethyl-2-methylpyrimidine diphosphate + 2-(2-Carboxy-4-methylthiazol-5-yl)ethyl phosphate <=> Thiamin monophosphate + Diphosphate + CO2 (R10712, EC 2.5.1.3). Catalysed by thiamine-phosphate pyrophosphorylase: thiE (SporoP33_08125).
9) Thiamin monophosphate => Thiamin diphosphate. Reaction R00617. No gene is listed for this step.

[De novo pyrimidine biosynthesis, glutamine (+ PRPP) => UMP (module M00051, partly present)]
1) L-Glutamine => Carbamoyl phosphate. 2 ATP + L-Glutamine + HCO3- + H2O <=> 2 ADP + Orthophosphate + L-Glutamate + Carbamoyl phosphate (R00575, EC 6.3.5.5). Catalysed by carbamoyl-phosphate synthase large subunit: SporoP33_13985; carbamoyl-phosphate synthase small subunit: SporoP33_13980.
2) Carbamoyl phosphate => N-Carbamoyl-L-aspartate. Carbamoyl phosphate + L-Aspartate <=> Orthophosphate + N-Carbamoyl-L-aspartate (R01397, EC 2.1.3.2). Catalysed by aspartate carbamoyltransferase catalytic subunit: SporoP33_13970.
3) N-Carbamoyl-L-aspartate => (S)-Dihydroorotate. (S)-Dihydroorotate + H2O <=> N-Carbamoyl-L-aspartate (R01993, EC 3.5.2.3). Catalysed by dihydroorotase: SporoP33_13975.
4) (S)-Dihydroorotate => Orotate. (S)-Dihydroorotate + NAD+ <=> Orotate + H+ + NADH (R01869, EC 1.3.1.14). Catalysed by dihydroorotate dehydrogenase electron transfer subunit: SporoP33_13990; dihydroorotate dehydrogenase (NAD+) catalytic subunit: SporoP33_13995.
5) Orotate + 5-Phospho-alpha-D-ribose 1-diphosphate => Orotidine 5'-phosphate. Orotidine 5'-phosphate + Diphosphate <=> Orotate + 5-Phospho-alpha-D-ribose 1-diphosphate (R01870, EC 2.4.2.10). Catalysed by orotate phosphoribosyltransferase: SporoP33_14005.
6) Orotidine 5'-phosphate => UMP. Orotidine 5'-phosphate <=> UMP + CO2 (R00965, EC 4.1.1.23). Catalysed by orotidine-5'-phosphate decarboxylase: SporoP33_14000.

[NAD biosynthesis, tryptophan => quinolinate => NAD (module M00912, partly present)]
1) L-Tryptophan => L-Formylkynurenine. L-Tryptophan + Oxygen <=> L-Formylkynurenine (R00678, EC 1.13.11.11). Catalysed by tryptophan 2,3-dioxygenase: SporoP33_08335.
2) L-Formylkynurenine => L-Kynurenine. L-Formylkynurenine + H2O <=> Formate + L-Kynurenine (R01959, EC 3.5.1.9). Catalysed by arylformamidase: SporoP33_08340.
3) L-Kynurenine => 3-Hydroxy-L-kynurenine. Reaction R01960. No gene is listed for this step.
4) 3-Hydroxy-L-kynurenine => 3-Hydroxyanthranilate. 3-Hydroxy-L-kynurenine + H2O <=> 3-Hydroxyanthranilate + L-Alanine (R02668, EC 3.7.1.3). Catalysed by kynureninase: SporoP33_08345.
5) 3-Hydroxyanthranilate => 2-Amino-3-carboxymuconate semialdehyde. Reaction R02665. No gene is listed for this step.
6) 2-Amino-3-carboxymuconate semialdehyde => Quinolinate. Quinolinate + H2O <=> 2-Amino-3-carboxymuconate semialdehyde (R04293). Non-enzymatic.
7) Quinolinate => Nicotinate D-ribonucleotide. Reaction R03348 (SporoP33_15415), as in step 3 of module M00115.
8) Nicotinate D-ribonucleotide => Deamino-NAD+. Reaction R03005 (nadD), as in step 4 of module M00115.
9) Deamino-NAD+ => NAD+. Reaction R00189 (SporoP33_06095), as in step 5 of module M00115.

[Adenine ribonucleotide biosynthesis, IMP => ADP,ATP (module M00049, partly present)]
1) IMP => N6-(1,2-Dicarboxyethyl)-AMP. Reaction R01135. No gene is listed for this step.
2) N6-(1,2-Dicarboxyethyl)-AMP => AMP. Reaction R01083. No gene is listed for this step.
3) AMP => ADP. ATP + AMP <=> 2 ADP (R00127, EC 2.7.4.3). Catalysed by adenylate kinase: SporoP33_07795.
4) ADP => ATP. ATP + NDP <=> ADP + Nucleoside triphosphate (R00331, EC 2.7.4.6). Catalysed by nucleoside-diphosphate kinase: SporoP33_15120.

[Glutathione biosynthesis, glutamate => glutathione (module M00118, partly present)]
1) L-Glutamate => gamma-L-Glutamyl-L-cysteine. ATP + L-Glutamate + L-Cysteine <=> ADP + Orthophosphate + gamma-L-Glutamyl-L-cysteine (R00894, EC 6.3.2.2). Catalysed by glutamate---cysteine ligase: SporoP33_09050.
2) gamma-L-Glutamyl-L-cysteine => Glutathione. ATP + gamma-L-Glutamyl-L-cysteine + Glycine <=> ADP + Orthophosphate + Glutathione (R00497, EC 6.3.2.3). Catalysed by glutamate---cysteine ligase / glutathione synthase: SporoP33_09050.

[Further reactions]
  2-Methoxy-6-all-trans-polyprenyl-1,4-benzoquinol => 5-Methoxy-2-methyl-3-(all-trans-polyprenyl)benzene-1,4-diol. S-Adenosyl-L-methionine + 2-Methoxy-6-all-trans-polyprenyl-1,4-benzoquinol <=> S-Adenosyl-L-homocysteine + 5-Methoxy-2-methyl-3-(all-trans-polyprenyl)benzene-1,4-diol (R09737, EC 2.1.1.201). Catalysed by demethylmenaquinone methyltransferase / 2-methoxy-6-polyprenyl-1,4-benzoquinol methylase: SporoP33_15110.
  2-Oxo-3-hydroxy-4-phosphobutanoate <=> O-Phospho-4-hydroxy-L-threonine. O-Phospho-4-hydroxy-L-threonine + 2-Oxoglutarate <=> 2-Oxo-3-hydroxy-4-phosphobutanoate + L-Glutamate (R05085, EC 2.6.1.52). Catalysed by phosphoserine aminotransferase: SporoP33_14745.
  Thiamin monophosphate => Thiamine. Thiamin monophosphate + H2O <=> Thiamine + Orthophosphate (R02135, EC 3.1.3.1). Catalysed by alkaline phosphatase: SporoP33_10585.
  Thiamine => Thiamin diphosphate. ATP + Thiamine <=> AMP + Thiamin diphosphate (R00619, EC 2.7.6.2). Catalysed by thiamine pyrophosphokinase: SporoP33_14070.
  Dethiobiotin => Biotin. Dethiobiotin + Sulfur donor + 2 S-Adenosyl-L-methionine + 2 e- + 2 H+ <=> Biotin + 2 L-Methionine + 2 5'-Deoxyadenosine (R01078, EC 2.8.1.6). Catalysed by biotin synthase: SporoP33_08045.
  3-Aminopropanal => beta-Alanine. 3-Aminopropanal + NAD+ + H2O <=> beta-Alanine + NADH + H+ (R00904, EC 1.2.1.3). Catalysed by aldehyde dehydrogenase (NAD+): SporoP33_00785, SporoP33_08900, SporoP33_13415.
  [Lipoyl-carrier protein E2]-N6-octanoyl-L-lysine => Enzyme N6-(dihydrolipoyl)lysine. [Lipoyl-carrier protein E2]-N6-octanoyl-L-lysine + [Fe-S] cluster scaffold protein carrying a [4Fe-4S]2+ cluster + 2 S-Adenosyl-L-methionine + 2 Reduced [2Fe-2S] ferredoxin + 8 H+ <=> Enzyme N6-(dihydrolipoyl)lysine + [Fe-S] cluster scaffold protein + 2 Hydrogen sulfide + 4 Fe2+ + 2 L-Methionine + 2 5'-Deoxyadenosine + 2 Oxidized [2Fe-2S] ferredoxin (R12423, EC 2.8.1.8). Catalysed by lipoyl synthase: SporoP33_03830.
  D-Ribose 5-phosphate + D-Glyceraldehyde 3-phosphate + L-Glutamine => Pyridoxal phosphate. D-Ribose 5-phosphate + D-Glyceraldehyde 3-phosphate + L-Glutamine <=> Pyridoxal phosphate + L-Glutamate + 3 H2O + Orthophosphate (R10089, EC 4.3.3.6). Catalysed by pyridoxal 5'-phosphate synthase pdxS subunit: SporoP33_09310.
  4-Amino-4-deoxychorismate => 4-Aminobenzoate. 4-Amino-4-deoxychorismate <=> 4-Aminobenzoate + Pyruvate (R05553, EC 4.1.3.38). Catalysed by 4-amino-4-deoxychorismate lyase: SporoP33_09720.
  Phylloquinone => Phylloquinol. Phylloquinone + NADH + H+ <=> Phylloquinol + NAD+ (R03816, EC 1.6.5.2). Catalysed by NAD(P)H dehydrogenase (quinone): SporoP33_06220, SporoP33_09915.
  Heme => Heme O. Heme + H2O + trans,trans-Farnesyl diphosphate <=> Heme O + Diphosphate (R07411, EC 2.5.1.141). Catalysed by heme o synthase: SporoP33_03165, SporoP33_13645.
  Heme O => Heme A. Heme O + H2O + 2 Acceptor <=> Heme A + 2 Reduced acceptor (R07412, EC 1.17.99.9). Catalysed by heme a synthase: SporoP33_13640.
  GTP => 7,8-Dihydroneopterin 3'-triphosphate. GTP + H2O <=> 7,8-Dihydroneopterin 3'-triphosphate + Formate (R00424, EC 3.5.4.16). Catalysed by GTP cyclohydrolase IA: SporoP33_15095.
  4-Methyl-5-(2-phosphooxyethyl)thiazole + 4-Amino-5-hydroxymethyl-2-methylpyrimidine diphosphate => Thiamin monophosphate. 4-Amino-5-hydroxymethyl-2-methylpyrimidine diphosphate + 4-Methyl-5-(2-phosphooxyethyl)thiazole <=> Diphosphate + Thiamin monophosphate (R03223, EC 2.5.1.3). Catalysed by thiamine-phosphate pyrophosphorylase: thiE.
  Menaquinone => Menaquinol. Menaquinone + H+ + NADH <=> Menaquinol + NAD+ (R02964, EC 1.6.5.2). Catalysed by NAD(P)H dehydrogenase (quinone): SporoP33_06220, SporoP33_09915.
  NAD+ => NADP+. ATP + NAD+ <=> ADP + NADP+ (R00104, EC 2.7.1.23). Catalysed by NAD+ kinase: ppnK (SporoP33_02370), ppnK (SporoP33_13310).
  Dihydrofolate <=> Folate. Dihydrofolate + NAD+ <=> Folate + NADH + H+ (R02235, EC 1.5.1.3). Catalysed by dihydrofolate reductase: SporoP33_00970.
  Folate => Tetrahydrofolate. Tetrahydrofolate + 2 NAD+ <=> Folate + 2 NADH + 2 H+ (R00937, EC 1.5.1.3). Catalysed by dihydrofolate reductase: SporoP33_00970.
  Tetrahydrofolate <=> THF-L-glutamate. ATP + Tetrahydrofolate + L-Glutamate <=> ADP + Orthophosphate + THF-L-glutamate (R00942, EC 6.3.2.17). Catalysed by dihydrofolate synthase / folylpolyglutamate synthase: SporoP33_01515.
  Folate => Tetrahydrofolate. Tetrahydrofolate + 2 NADP+ <=> Folate + 2 NADPH + 2 H+ (R00940, EC 1.5.1.3). Catalysed by dihydrofolate reductase: SporoP33_00970.
  Dihydrofolate <=> Folate. Dihydrofolate + NADP+ <=> Folate + NADPH + H+ (R02236, EC 1.5.1.3). Catalysed by dihydrofolate reductase: SporoP33_00970.
  Thiamine => 5-(2-Hydroxyethyl)-4-methylthiazole + 4-Amino-5-hydroxymethyl-2-methylpyrimidine. Thiamine + H2O <=> 4-Amino-5-hydroxymethyl-2-methylpyrimidine + 5-(2-Hydroxyethyl)-4-methylthiazole + H+ (R02133, EC 3.5.99.2). Catalysed by thiaminase (transcriptional activator TenA): SporoP33_07580.
  4-Amino-5-hydroxymethyl-2-methylpyrimidine => 4-Amino-2-methyl-5-(phosphooxymethyl)pyrimidine. ATP + 4-Amino-5-hydroxymethyl-2-methylpyrimidine <=> ADP + 4-Amino-2-methyl-5-(phosphooxymethyl)pyrimidine (R03471, EC 2.7.1.49). Catalysed by hydroxymethylpyrimidine/phosphomethylpyrimidine kinase: SporoP33_08120.
  5-(2-Hydroxyethyl)-4-methylthiazole => 4-Methyl-5-(2-phosphooxyethyl)thiazole. ATP + 5-(2-Hydroxyethyl)-4-methylthiazole <=> ADP + 4-Methyl-5-(2-phosphooxyethyl)thiazole (R04448, EC 2.7.1.50). Catalysed by hydroxyethylthiazole kinase: SporoP33_08115.
  Enzyme N6-(dihydrolipoyl)lysine <=> Enzyme N6-(lipoyl)lysine. Enzyme N6-(dihydrolipoyl)lysine + NAD+ <=> Enzyme N6-(lipoyl)lysine + NADH + H+ (R07618, EC 1.8.1.4). Catalysed by dihydrolipoyl dehydrogenase: SporoP33_00440, SporoP33_01085, SporoP33_13570.
  Pyridoxal <=> Pyridoxal phosphate. ATP + Pyridoxal <=> ADP + Pyridoxal phosphate (R00174, EC 2.7.1.35). Catalysed by pyridoxine kinase: SporoP33_00570, SporoP33_11175.
  L-Methionine => S-Adenosyl-L-methionine. Orthophosphate + Diphosphate + S-Adenosyl-L-methionine <=> ATP + L-Methionine + H2O (R00177, EC 2.5.1.6). Catalysed by S-adenosylmethionine synthetase: SporoP33_03420.
  Nicotinate => Nicotinate D-ribonucleotide. Nicotinate D-ribonucleotide + Diphosphate + ADP + Orthophosphate <=> Nicotinate + 5-Phospho-alpha-D-ribose 1-diphosphate + ATP + H2O + H+ (R01724, EC 6.3.4.21). Catalysed by nicotinate phosphoribosyltransferase: SporoP33_06100.
  Cob(I)alamin => Cobamide coenzyme. ATP + Cob(I)alamin <=> Triphosphate + Cobamide coenzyme (R01492, EC 2.5.1.17). Catalysed by cob(I)alamin adenosyltransferase: SporoP33_11320; cob(I)alamin adenosyltransferase: SporoP33_07675.
  Pyridoxine <=> Pyridoxine phosphate. ATP + Pyridoxine <=> ADP + Pyridoxine phosphate (R01909, EC 2.7.1.35). Catalysed by pyridoxine kinase: SporoP33_00570, SporoP33_11175.
  L-Cysteine => [Enzyme]-S-sulfanylcysteine. [Enzyme]-cysteine + L-Cysteine <=> [Enzyme]-S-sulfanylcysteine + L-Alanine (R07460, EC 2.8.1.7). Catalysed by cysteine desulfurase: SporoP33_02390, SporoP33_15410, SporoP33_15455.
  Reduced FMN => Dimethylbenzimidazole. Reduced FMN + Oxygen <=> Dimethylbenzimidazole + D-Erythrose 4-phosphate + H2O (R09083, EC 1.13.11.79). Catalysed by 5,6-dimethylbenzimidazole synthase: SporoP33_00575.
  Octanoic acid => [Lipoyl-carrier protein E2]-N6-octanoyl-L-lysine. ATP + Octanoic acid + Lipoyl-carrier protein E2 <=> [Lipoyl-carrier protein E2]-N6-octanoyl-L-lysine + AMP + Diphosphate (R12429, EC 6.3.1.20). Catalysed by lipoate---protein ligase: SporoP33_12790.
  7,8-Dihydrobiopterin => Tetrahydrobiopterin. Tetrahydrobiopterin + NADP+ <=> 7,8-Dihydrobiopterin + NADPH + H+ (R11765, EC 1.5.1.3). Catalysed by dihydrofolate reductase: SporoP33_00970.
  THF-polyglutamate <=> THF-polyglutamate. ATP + THF-polyglutamate(n) + L-Glutamate <=> ADP + Orthophosphate + THF-polyglutamate(n+1) (R04241, EC 6.3.2.17). Catalysed by dihydrofolate synthase / folylpolyglutamate synthase: SporoP33_01515.

[Modules complete in this genome]
  Riboflavin biosynthesis, plants and bacteria, GTP => riboflavin/FMN/FAD (M00125)
  Tetrahydrofolate biosynthesis, GTP => THF (M00126)
  Pyrimidine ribonucleotide biosynthesis, UMP => UDP/UTP,CDP/CTP (M00052)
  C1-unit interconversion, prokaryotes (M00140)
  NAD biosynthesis, aspartate => quinolinate => NAD (M00115)
  Pantothenate biosynthesis, valine/L-aspartate => pantothenate (M00119)
  Coenzyme A biosynthesis, pantothenate => CoA (M00120)
  Cobalamin biosynthesis, cobyrinate a,c-diamide => cobalamin (M00122)
  Siroheme biosynthesis, glutamyl-tRNA => siroheme (M00846)
  Lipoic acid biosynthesis, animals and bacteria, octanoyl-ACP => dihydrolipoyl-H => dihydrolipoyl-E2 (M00883)
  Molybdenum cofactor biosynthesis, GTP => molybdenum cofactor (M00880)
  Heme biosynthesis, bacteria, glutamyl-tRNA => coproporphyrin III => heme (M00926)
